One subsystem of KBase model GCF_000024765.1, a genome-scale metabolic model of Halothiobacillus neapolitanus c2: 8 reactions and 8 genes.
The model file names no subsystems; reactions are grouped by the subsystem or pathway that their identifiers have in BiGG, VMH, KEGG or MetaCyc, so a group may be only a fragment of its pathway.

- Glyceraldehyde3-phosphate + Sedoheptulose7-phosphate ⇌ D-fructose-6-phosphate + D-Erythrose4-phosphate in the cytosol. sedoheptulose-7-phosphate:D-glyceraldehyde-3-phosphate glyceronetransferase (EC 2.2.1.2), encoded by HNEAP_RS00825.
- Glyceraldehyde3-phosphate + Sedoheptulose7-phosphate ⇌ ribose-5-phosphate + D-Xylulose5-phosphate in the cytosol. Sedoheptulose-7-phosphate:D-glyceraldehyde-3-phosphate glycolaldehyde transferase (EC 2.2.1.1), encoded by HNEAP_RS02035.
- ribose-5-phosphate ⇌ D-Ribulose5-phosphate in the cytosol. D-ribose-5-phosphate aldose-ketose-isomerase (EC 5.3.1.6), encoded by HNEAP_RS03515.
- D-Ribulose5-phosphate ⇌ D-Xylulose5-phosphate in the cytosol. D-Ribulose-5-phosphate 3-epimerase (EC 5.1.3.1), encoded by HNEAP_RS10510.
- ATP + ribose-5-phosphate ⇌ AMP + H+ + PRPP in the cytosol. ATP:D-ribose-5-phosphate diphosphotransferase (EC 2.7.6.1), encoded by HNEAP_RS05885.
- NADP + beta-D-Glucose 6-phosphate ⇌ NADPH + H+ + 6-phospho-D-glucono-1-5-lactone in the cytosol. beta-D-Glucose-6-phosphate:NADP+ 1-oxoreductase (EC 1.1.1.49), encoded by HNEAP_RS05015.
- H2O + 6-phospho-D-glucono-1-5-lactone → H+ + 6-Phospho-D-gluconate in the cytosol. 6-Phospho-D-glucono-1,5-lactone lactonohydrolase (EC 3.1.1.31), encoded by HNEAP_RS06415.
- NADP + 6-Phospho-D-gluconate → NADPH + CO2 + D-Ribulose5-phosphate in the cytosol. 6-Phospho-D-gluconate:NADP+ 2-oxidoreductase (decarboxylating) (EC 1.1.1.351, 1.1.1.44), encoded by HNEAP_RS05020.

Genes: HNEAP_RS03515, HNEAP_RS10510, HNEAP_RS06415, HNEAP_RS00825, HNEAP_RS05885, HNEAP_RS05020, HNEAP_RS02035, HNEAP_RS05015

Subsystem: Pentose phosphate pathway